One subsystem of SRR9275132.asm1 (Gibbons-Lab/2021_microbiome_course_data), a genome-scale metabolic model of an organism or community that the file does not name: 11 reactions and 9 genes.
The model file names no subsystems; reactions are grouped by the subsystem or pathway that their identifiers have in BiGG, VMH, KEGG or MetaCyc, so a group may be only a fragment of its pathway.

1. DGTP:pyruvate 2-O-phosphotransferase, cytosol, EC 2.7.1.40
   DGDP + H+ + Phosphoenolpyruvate => DGTP + Pyruvate  (cytosol)
   Genes: k141_386_24
   Rhea 30791, 30792; KEGG R01858; MetaNetX MNXR95613

2. ANTDR
   ATP + Reduced FMN => DATP + FMN C17H19N4O9P + H2O  (cytosol)
   Genes: k141_543_39

3. AP3S
   ADP + ATP + 4 H+ => P1,P3-Bis(5-adenosyl) triphosphate + Diphosphate  (cytosol)
   Genes: k141_47_15

4. TPHAP
   H2O + P1,P3-Bis(5-adenosyl) triphosphate => ADP + AMP + 5 H+  (cytosol)

5. Deoxyguanosine kinase, EC 2.7.1.113, 2.7.1.145, 2.7.1.74
   ATP + Deoxyguanosine => ADP + DGMP + H+  (cytosol)
   Genes: k141_449_2
   Rhea 19201, 19202; KEGG R01967; MetaNetX MNXR97323

6. GDPDPKE
   ATP + GTP + 6 H+ => AMP + PppGpp  (cytosol)
   Genes: k141_847_237

7. GDTPR
   H2O + PppGpp => 8 H+ + Phosphate + Guanosine 3',5'-bis(diphosphate)  (cytosol)
   Genes: k141_609_2

8. PPGPPDPE
   H2O + PppGpp => GTP + 7 H+ + Diphosphate  (cytosol)
   Genes: k141_847_237

9. Nucleoside diphosphate kinase  ATPIDP, EC 2.7.4.6
   ATP + IDP <=> ADP + ITP  (cytosol)
   Genes: k141_192_1 or k141_543_67 or k141_702_11
   Rhea 30347, 30348; KEGG R00722; MetaNetX MNXR101941

10. RNTR2_2
   Reduced FMN + GTP => DGTP + FMN C17H19N4O9P + H2O  (cytosol)
   Genes: k141_543_39

11. DATP:pyruvate O2-phosphotransferase Purine metabolism EC:2.7.1.40
   DADP + H+ + Phosphoenolpyruvate => DATP + Pyruvate  (cytosol)
   Genes: k141_386_24
   Rhea 30727, 30728; KEGG R01138; MetaNetX MNXR97145

Subsystem: Purine metabolism